Path2Models BMID000000141137: Peptidoglycan biosynthesis
Organism: Thermodesulfovibrio yellowstonii (strain ATCC 51303 / DSM 11347 / YP87)
14 reactions and 10 genes.
The model assigns no subsystems; reactions are grouped by the KEGG pathway of their KEGG reaction, so a group may be only a fragment of its pathway. Arrows are two-way because the pipeline did not curate directions.

1. UDP-N-acetylmuramoyl-L-alanyl-D-glutamyl-meso-2,6-diaminoheptanedioate:D-alanyl-D-alanine ligase(ADP-forming), EC 6.3.2.10, 6.3.2.15
   H(+) + UDP-N-acetylmuramoyl-L-alanyl-D-glutamyl-6-carboxy-L-lysyl-D-alanyl-D-alanine + ADP + phosphate <-> UDP-N-acetylmuramoyl-L-alanyl-D-gamma-glutamyl-meso-2,6-diaminoheptanedioate(4-) + ATP + D-alanyl-D-alanine  (intracellular)
   Genes: THEYE_RS06555 [THEYE_A1327]

2. D-alanine:D-alanine ligase (ADP-forming), EC 6.3.2.4
   H(+) + D-alanyl-D-alanine + ADP + phosphate <-> 2 D-alanine zwitterion + ATP  (intracellular)
   Genes: THEYE_RS06515 [THEYE_A1319]

3. UDP-N-acetylmuramoyl-L-alanyl-D-glutamyl-L-lysine:alanyl-D-alanine ligase (ADP-forming), EC 6.3.2.10
   H(+) + ADP + UDP-N-acetyl-alpha-D-muramoyl-L-alanyl-gamma-D-glutamyl-L-lysyl-D-alanyl-D-alanine + phosphate <-> ATP + D-alanyl-D-alanine + UDP-N-acetylmuramoyl-L-alanyl-D-gamma-glutamyl-L-lysine(3-)  (intracellular)
   Genes: THEYE_RS06555 [THEYE_A1327]

4. UDP-N-acetylmuramoyl-L-alanyl-D-glutamate:(L)-meso-2,6-diaminoheptanedioate gamma-ligase (ADP-forming), EC 6.3.2.13
   H(+) + UDP-N-acetylmuramoyl-L-alanyl-D-gamma-glutamyl-meso-2,6-diaminoheptanedioate(4-) + ADP + phosphate <-> ATP + meso-2,6-diaminopimelic acid dizwitterion + UDP-N-acetylmuramoyl-L-alanyl-D-glutamate(4-)  (intracellular)
   Genes: THEYE_RS06560 [THEYE_A1328]

5. UDP-N-acetylmuramoyl-L-alanine:D-glutamate ligase(ADP-forming), EC 6.3.2.9
   H(+) + ADP + phosphate + UDP-N-acetylmuramoyl-L-alanyl-D-glutamate(4-) <-> UDP-N-acetylmuramoyl-L-alaninate(3-) + ATP + D-glutamate  (intracellular)
   Genes: murD [THEYE_A1324]

6. UDP-N-acetylmuramate:L-alanine ligase (ADP-forming), EC 6.3.2.8
   H(+) + UDP-N-acetylmuramoyl-L-alaninate(3-) + ADP + phosphate <-> ATP + L-alanine zwitterion + UDP-N-acetyl-alpha-D-muramate  (intracellular)
   Genes: murC [THEYE_A1321]

7. UDP-N-acetylmuramate:NADP+ oxidoreductase, EC 1.1.1.158
   H(+) + NADH(2-) + UDP-N-acetyl-3-O-(1-carboxylatovinyl)-alpha-D-glucosamine <-> UDP-N-acetyl-alpha-D-muramate + NAD(+)  (intracellular)
   Genes: murB [THEYE_A1320]

8. UDP-N-acetylmuramate:NADP+ oxidoreductase, EC 1.1.1.158
   H(+) + UDP-N-acetyl-3-O-(1-carboxylatovinyl)-alpha-D-glucosamine + NADPH <-> NADP(+) + UDP-N-acetyl-alpha-D-muramate  (intracellular)
   Genes: murB [THEYE_A1320]

9. undecaprenyl-diphosphate phosphohydrolase, EC 3.6.1.27
   H2O + Undecaprenyl diphosphate <-> H(+) + ditrans,octacis-undecaprenyl phosphate + phosphate  (intracellular)
   Genes: THEYE_RS09770 [THEYE_A1979]

10. UDPMurAc(oyl-L-Ala-D-gamma-Glu-L-Lys-D-Ala-D-Ala):undecaprenyl-phosphate phospho-N-acetylmuramoyl-pentapeptide-transferase, EC 2.7.8.13
   undecaprenyldiphosphonato-N-acetylmuramoyl-L-alanyl-D-gamma-glutamyl-L-lysyl-D-alanyl-D-alanine + UMP(2-) <-> UDP-N-acetyl-alpha-D-muramoyl-L-alanyl-gamma-D-glutamyl-L-lysyl-D-alanyl-D-alanine + ditrans,octacis-undecaprenyl phosphate  (intracellular)
   Genes: mraY [THEYE_A1326]

11. UDP-N-acetylmuramoyl-L-alanyl-gamma-D-glutamyl-meso-2,6-diaminopimeloyl-D-alanyl-D-alanine:undecaprenyl-phosphate phospho-N-acetylmuramoyl-pentapeptide-transferase, EC 2.7.8.13
   UDP-N-acetylmuramoyl-L-alanyl-D-glutamyl-6-carboxy-L-lysyl-D-alanyl-D-alanine + ditrans,octacis-undecaprenyl phosphate <-> N-acetylmuramoyl-L-alanyl-D-glutamyl-meso-2,6-diaminopimelyl-D-alanyl-D-alanine-diphosphoundecaprenol + UMP(2-)  (intracellular)
   Genes: mraY [THEYE_A1326]

12. UDP-N-acetyl-D-glucosamine:undecaprenyl-diphospho-N-acetylmuramoyl-L-alanyl-gamma-D-glutamyl-meso-2,6-diaminopimeloyl-D-alanyl-D-alanine 4-beta-N-acetylglucosaminlytransferase, EC 2.4.1.227
   H(+) + N-acetylmuramoyl-L-alanyl-D-glutamyl-meso-2,6-diaminopimelyl-D-alanyl-D-alanine-diphosphoundecaprenyl-N-acetylglucosamine + UDP <-> N-acetylmuramoyl-L-alanyl-D-glutamyl-meso-2,6-diaminopimelyl-D-alanyl-D-alanine-diphosphoundecaprenol + UDP-N-acetyl-alpha-D-glucosamine(2-)  (intracellular)
   Genes: murG [THEYE_A1322]

13. Phosphoenolpyruvate:UDP-N-acetyl-D-glucosamine 1-carboxyvinyl-transferase, EC 2.5.1.7
   UDP-N-acetyl-alpha-D-glucosamine(2-) + phosphoenolpyruvate <-> UDP-N-acetyl-3-O-(1-carboxylatovinyl)-alpha-D-glucosamine + phosphate  (intracellular)
   Genes: murA [THEYE_A1008]

14. UDP-N-acetyl-D-glucosamine:N-acetyl-alpha-D-muramyl(oyl-L-Ala-gamma-D-Glu-L-Lys-D-Ala-D-Ala)-diphosphoundecaprenol 4-beta-N-acetylglucosaminlytransferase, EC 2.4.1.227
   H(+) + undecaprenyldiphosphonato-N-acetyl-(N-acetylglucosaminyl)muramoyl-L-alanyl-gamma-D-glutamyl-L-lysyl-D-alanyl-D-alanine + UDP <-> undecaprenyldiphosphonato-N-acetylmuramoyl-L-alanyl-D-gamma-glutamyl-L-lysyl-D-alanyl-D-alanine + UDP-N-acetyl-alpha-D-glucosamine(2-)  (intracellular)
   Genes: murG [THEYE_A1322]